# Cardiolipin Biosynthesis CL(i-12:0/a-21:0/a-21:0/i-19:0)[rac] (SMP0369822)

Organism: Homo sapiens
Category: Metabolite Pathway / Metabolic

## Reactions among these elements
1. Dihydroxyacetone phosphate + NADH => Glycerol 3-phosphate + NAD; catalyst: Glycerol-3-phosphate dehydrogenase [NAD(+)], cytoplasmic (GPD1)
2. Isododecanoyl-CoA + Glycerol 3-phosphate => Coenzyme A + LysoPA(i-12:0/0:0); catalyst: Glycerol-3-phosphate acyltransferase (GPAM)
3. LysoPA(i-12:0/0:0) + Anteisoheneicosanoyl-CoA => PA(i-12:0/a-21:0) + Coenzyme A; catalyst: 1-Acyl-sn-glycerol-3-phosphate acyltransferase epsilon (AGPAT5)
4. Cytidine triphosphate + PA(i-12:0/a-21:0) => Pyrophosphate + CDP-DG(i-12:0/a-21:0); catalyst: Phosphatidate cytidylyltransferase 2 (CDS2)
5. CDP-DG(i-12:0/a-21:0) + Glycerol 3-phosphate => PGP(i-12:0/a-21:0) + Cytidine monophosphate; catalyst: CDP-diacylglycerol--glycerol-3-phosphate 3-phosphatidyltransferase, mitochondrial (PGS1)

## Proteins
Glycerol-3-phosphate dehydrogenase [NAD(+)], cytoplasmic (GPD1, P21695); 1-Acyl-sn-glycerol-3-phosphate acyltransferase epsilon (AGPAT5, Q9NUQ2); Phosphatidate cytidylyltransferase 2 (CDS2, O95674); CDP-diacylglycerol--glycerol-3-phosphate 3-phosphatidyltransferase, mitochondrial (PGS1, Q32NB8); Phosphatidylglycerophosphatase and protein-tyrosine phosphatase 1 (PTPMT1, Q8WUK0); Cardiolipin synthase (CRLS1, Q9UJA2); Glycerol-3-phosphate acyltransferase

## Genes in the diagram
GPAM

## Metabolites
Anteisoheneicosanoyl-CoA; CDP-DG(a-21:0/i-19:0); CDP-DG(i-12:0/a-21:0); Coenzyme A; Cytidine monophosphate; Cytidine triphosphate; Dihydroxyacetone phosphate; Glycerol 3-phosphate; Hydrogen Ion; Isododecanoyl-CoA; LysoPA(i-12:0/0:0); NAD; NADH; PA(i-12:0/a-21:0); PG(16:0/16:0); PGP(i-12:0/a-21:0); Phosphate; Pyrophosphate; Water

## Description
Cardiolipin (CL) is an important component of the inner mitochondrial membrane where it constitutes about 20% of the total lipid composition. It is essential for the optimal function of numerous enzymes that are involved in mitochondrial energy metabolism (Wikipedia). Cardiolipin biosynthesis occurs mainly in the mitochondria, but there also exists an alternative synthesis route for CDP-diacylglycerol that takes place in the endoplasmic reticulum. This second route may supplement this pathway. All membrane-localized enzymes are coloured dark green in the image. First, dihydroxyacetone phosphate (or glycerone phosphate) from glycolysis is used by the cytosolic enzyme glycerol-3-phosphate dehydrogenase [NAD(+)] to synthesize sn-glycerol 3-phosphate. Second, the mitochondrial outer membrane enzyme glycerol-3-phosphate acyltransferase esterifies an acyl-group to the sn-1 position of sn-glycerol 3-phosphate to form 1-acyl-sn-glycerol 3-phosphate (lysophosphatidic acid or LPA). Third, the enzyme 1-acyl-sn-glycerol-3-phosphate acyltransferase converts LPA into phosphatidic acid (PA or 1,2-diacyl-sn-glycerol 3-phosphate) by esterifying an acyl-group to the sn-2 position of the glycerol backbone. PA is then transferred to the inner mitochondrial membrane to continue cardiolipin synthesis. Fourth, magnesium-dependent phosphatidate cytidylyltransferase catalyzes the conversion of PA into CDP-diacylglycerol. Fifth, CDP-diacylglycerol--glycerol-3-phosphate 3-phosphatidyltransferase synthesizes phosphatidylglycerophosphate (PGP). Sixth, phosphatidylglycerophosphatase and protein-tyrosine phosphatase dephosphorylates PGP to form phosphatidylglycerol (PG). Last, cardiolipin synthase catalyzes the synthesis of cardiolipin by transferring a phosphatidyl group from a second CDP-diacylglycerol to PG. It requires a divalent metal cation cofactor.

## References
PMID 16678169, PMID 21173190, PMID 22409430, PMID 16460752, PMID 24549054, PMID 7772607, PMID 14702039, PMID 17974005